kbase_com (YunliEricHsieh/IMIC): Transport (part 1 of 13)
Organism: an organism or community that the file does not name
2984 reactions and 2546 genes.
The model file names no subsystems; reactions are grouped by the subsystem or pathway that their identifiers have in BiGG, VMH, KEGG or MetaCyc, so a group may be only a fragment of its pathway.

1. MNXR99580_e4_r
   2 H2O [c 4] + 4 fe3 [extracellular space] => 4 H+ [c 4] + 4 Fe2+ [c 4] + O2 [c 4]
   Genes: HLX46_RS10315

2. TRANS-RXN-173.ce_c
   NH3 [extracellular space] => NH3 [c 4]
   Genes: HLX46_RS01120 or HLX46_RS01110 or HLX46_RS01115

3. phosphate-transporting ATPase_c
   ATP [c 4] + H2O [c 4] + Phosphate [extracellular space] => H+ [c 4] + ADP [c 4] + 2 Phosphate [c 4]
   Genes: (HLX46_RS01175 and HLX46_RS11440 and HLX46_RS01235) or (HLX46_RS11440 and HLX46_RS01235)

4. F(1)-ATPase_c
   ADP [c 4] + Phosphate [c 4] + 4 H+ [extracellular space] => 3 H+ [c 4] + ATP [c 4] + H2O [c 4]
   Genes: (HLX46_RS01045 and HLX46_RS01920) or HLX46_RS08755 or HLX46_RS06815 or HLX46_RS12485 or HLX46_RS06455 or HLX46_RS06455 or HLX46_RS03630

5. TRANS-RXNAVI-26568.ce_c
   O2 [extracellular space] => O2 [c 4]
   Genes: HLX46_RS10410

6. CO2 transporter via diffusion_c
   CO2 [extracellular space] => CO2 [c 4]
   Genes: HLX46_RS10075

7. TRANS-RXNBWI-115525.ce.maizeexp.NA+_c
   2 H+ [c 4] + Na+ [extracellular space] => Na+ [c 4] + 2 H+ [extracellular space]
   Genes: HLX46_RS10405

8. TRANS-RXNBWI-115401.ce.maizeexp.OH_c
   H2O [extracellular space] => H2O [c 4]
   Genes: (HLX46_RS06650 and HLX46_RS14225) or HLX46_RS09275

9. L-methionine R-oxide transport via ABC system_c
   ATP [c 4] + H2O [c 4] + L-methionine R-oxide [extracellular space] => H+ [c 4] + ADP [c 4] + L-methionine R-oxide [c 4] + Phosphate [c 4]
   Genes: HLX46_RS12365 and HLX46_RS06860

10. Lead (Pb+2) ABC transporter_c
   Pb [c 4] + ATP [c 4] + H2O [c 4] => H+ [c 4] + ADP [c 4] + Phosphate [c 4] + Pb [extracellular space]
   Genes: HLX46_RS09925

11. oligopeptide-transporting ATPase_c
   ATP [c 4] + H2O [c 4] + Cys-Gly [extracellular space] => H+ [c 4] + ADP [c 4] + Cys-Gly [c 4] + Phosphate [c 4]
   Genes: HLX46_RS09190

12. nickel transport via ABC system_c
   ATP [c 4] + H2O [c 4] + Ni2+ [extracellular space] => H+ [c 4] + ADP [c 4] + Ni2+ [c 4] + Phosphate [c 4]
   Genes: HLX46_RS11585

13. hexanesulfonate transport via ABC system_c
   ATP [c 4] + H2O [c 4] + hexanesulfonate [extracellular space] => H+ [c 4] + hexanesulfonate [c 4] + ADP [c 4] + Phosphate [c 4]
   Genes: HLX46_RS10320

14. cytochrome oxidase bo3 (ubiquinol-8: 2.5 protons)_c
   2.5 H+ [c 4] + Ubiquinol-8 [c 4] + 0.5 O2 [c 4] => Ubiquinone-8 [c 4] + H2O [c 4] + 2.5 H+ [extracellular space]
   Genes: HLX46_RS12360 and HLX46_RS00135

15. ethanesulfonate transport via ABC system_c
   ATP [c 4] + H2O [c 4] + ethanesulfonate [extracellular space] => H+ [c 4] + ADP [c 4] + ethanesulfonate [c 4] + Phosphate [c 4]
   Genes: HLX46_RS02420

16. D-methionine transport via ABC system_c
   ATP [c 4] + H2O [c 4] + D-Methionine [extracellular space] => H+ [c 4] + D-Methionine [c 4] + ADP [c 4] + Phosphate [c 4]
   Genes: HLX46_RS08410

17. Gly-Cys ABC transporters_c
   ATP [c 4] + H2O [c 4] + Gly-Cys [extracellular space] => H+ [c 4] + ADP [c 4] + Gly-Cys [c 4] + Phosphate [c 4]
   Genes: HLX46_RS11110

18. monosaccharide-transporting ATPase_c
   ATP [c 4] + H2O [c 4] + Thyminose [extracellular space] => H+ [c 4] + ADP [c 4] + Thyminose [c 4] + Phosphate [c 4]
   Genes: HLX46_RS01065

19. Isethionate transport via ABC system_c
   ATP [c 4] + H2O [c 4] + Isethionate [extracellular space] => H+ [c 4] + Isethionate [c 4] + ADP [c 4] + Phosphate [c 4]
   Genes: HLX46_RS05610

20. butanesulfonate transport via ABC system_c
   ATP [c 4] + H2O [c 4] + butanesulfonate [extracellular space] => H+ [c 4] + ADP [c 4] + butanesulfonate [c 4] + Phosphate [c 4]
   Genes: HLX46_RS01010 and HLX46_RS01005 and HLX46_RS01675 and HLX46_RS01000

21. ATP phosphohydrolase (ferric-ion-transporting)_c
   ATP [c 4] + H2O [c 4] + fe3 [extracellular space] => H+ [c 4] + ADP [c 4] + fe3 [c 4] + Phosphate [c 4]
   Genes: HLX46_RS00740

22. Mercury (Hg+2) ABC transporter (periplasm)_c
   Hg2+ [c 4] + ATP [c 4] + H2O [c 4] => H+ [c 4] + ADP [c 4] + Phosphate [c 4] + Hg2+ [extracellular space]
   Genes: HLX46_RS01120 or HLX46_RS13160 or HLX46_RS13155 or HLX46_RS03290 or HLX46_RS03295

23. cytochrome oxidase bd (menaquinol-8: 2 protons) (periplasm)_c
   2 H+ [c 4] + Menaquinol 8 [c 4] + 0.5 O2 [c 4] => Menaquinone 8 [c 4] + H2O [c 4] + 2 H+ [extracellular space]
   Genes: HLX46_RS10120 or HLX46_RS10110 or HLX46_RS10115

24. sulfoacetate transport via ABC system_c
   ATP [c 4] + H2O [c 4] + Sulfoacetate [extracellular space] => H+ [c 4] + Sulfoacetate [c 4] + ADP [c 4] + Phosphate [c 4]
   Genes: HLX46_RS08220

25. cytochrome-c oxidase (H+/e- = 2)_c
   6 H+ [c 4] + 2 Cytochrome c2+ [c 4] + 0.5 O2 [c 4] => H2O [c 4] + 4 H+ [extracellular space] + 2 Cytochrome c3+ [c 4]
   Genes: HLX46_RS03445

26. ABC-type manganese permease complex_c
   ATP [c 4] + H2O [c 4] + Mn2+ [extracellular space] => H+ [c 4] + Mn2+ [c 4] + ADP [c 4] + Phosphate [c 4]
   Genes: HLX46_RS06815

27. methanesulfonate transport via ABC system_c
   ATP [c 4] + H2O [c 4] + methanesulfonate [extracellular space] => H+ [c 4] + methanesulfonate [c 4] + ADP [c 4] + Phosphate [c 4]
   Genes: HLX46_RS11530

28. TRANS-RXN-187.ce_c
   K+ [extracellular space] => K+ [c 4]
   Genes: HLX46_RS02950

29. D-alanyl-D-alanine (DalaDala) transport via ABC system (periplasm)_c
   ATP [c 4] + H2O [c 4] + Ala-Ala [extracellular space] => H+ [c 4] + Ala-Ala [c 4] + ADP [c 4] + Phosphate [c 4]

30. TRANS-RXN-173.ce_c
   NH3 [c 4] => NH3 [extracellular space]
   Genes: HLX46_RS08110

31. F(1)-ATPase_c
   3 H+ [c 4] + ATP [c 4] + H2O [c 4] => ADP [c 4] + Phosphate [c 4] + 4 H+ [extracellular space]
   Genes: HLX46_RS10320

32. CO2 transporter via diffusion_c
   CO2 [c 4] => CO2 [extracellular space]
   Genes: HLX46_RS00270

33. TRANS-RXNBWI-115525.ce.maizeexp.NA+_c
   Na+ [c 4] + 2 H+ [extracellular space] => 2 H+ [c 4] + Na+ [extracellular space]
   Genes: HLX46_RS03960

34. TRANS-RXNBWI-115401.ce.maizeexp.OH_c
   H2O [c 4] => H2O [extracellular space]
   Genes: HLX46_RS03495

35. TRANS-RXN-187.ce_c
   K+ [c 4] => K+ [extracellular space]

36. MNXM13 transport by diffusion
   CO2 [c 4] => CO2 [extracellular space]

37. MNXM1997 transport by diffusion
   MNXM1997 [c 4] => MNXM1997 [extracellular space]

38. MNXM1 transport by diffusion
   H+ [c 4] => H+ [extracellular space]

39. MNXM735438 transport by diffusion
   O2 [c 4] => O2 [extracellular space]

40. MNXM75 transport by diffusion
   Acetaldehyde [c 4] => MNXM75 [extracellular space]

41. MNXM868 transport by diffusion
   (2Z,6E)-Farnesyl diphosphate [c 4] => MNXM868 [extracellular space]

42. MNXR104805_c14
   2 H+ [extracellular space] + MNXM10 [cytosol_14] + MNXM5 [cytosol_14] => MNXM8 [cytosol_14] + 2 MNXM1 [cytosol_14] + MNXM738702 [cytosol_14]
   Genes: HLV39_RS06160

43. MNXR159701_e14
   Mn2+ [extracellular space] + MNXM1 [cytosol_14] + MNXM9 [cytosol_14] + MNXM40333 [cytosol_14] => H2O [cytosol_14] + MNXM3 [cytosol_14] + MNXM2255 [cytosol_14]
   Genes: HLV39_RS01340

44. MNXR102870_c14
   Phosphate [extracellular space] + H2O [cytosol_14] + MNXM3 [cytosol_14] => MNXM1 [cytosol_14] + 2 MNXM9 [cytosol_14] + MNXM40333 [cytosol_14]
   Genes: HLV39_RS10030 and HLV39_RS10080 and HLV39_RS06360

45. MNXR96819_e14
   Co2+ [extracellular space] + MNXM1 [cytosol_14] + MNXM9 [cytosol_14] + MNXM40333 [cytosol_14] => H2O [cytosol_14] + MNXM3 [cytosol_14] + MNXM90960 [cytosol_14]
   Genes: HLV39_RS13795

46. MNXR96950_c14
   H2O [cytosol_14] + MNXM3 [cytosol_14] + MNXM731166 [cytosol_14] => Cu2+ [extracellular space] + MNXM1 [cytosol_14] + MNXM9 [cytosol_14] + MNXM40333 [cytosol_14]

47. MNXR100753_c14
   2 MNXM1 [cytosol_14] + MNXM1108018 [cytosol_14] + MNXM232 [cytosol_14] => 2 H+ [extracellular space] + MNXM191 [cytosol_14]
   Genes: HLV39_RS00630

48. MNXR145788_c14
   2 MNXM1 [cytosol_14] + MNXM191 [cytosol_14] + MNXM732398 [cytosol_14] => 2 H+ [extracellular space] + H2O [cytosol_14] + MNXM107 [cytosol_14] + MNXM232 [cytosol_14]
   Genes: HLV39_RS03225 and HLV39_RS09490 and HLV39_RS09485

49. MNXR101984_c14_r
   MNXM1 [cytosol_14] + MNXM107 [cytosol_14] => H+ [extracellular space] + Nitrite [extracellular space]
   Genes: HLV39_RS01235

50. nitrite transport in via proton symport, reversible_c
   H+ [extracellular space] + Nitrite [extracellular space] => H+ [c 4] + Nitrite [c 4]
   Genes: HLX46_RS00990

51. nitrite transport in via proton symport, reversible_c
   H+ [c 4] + Nitrite [c 4] => H+ [extracellular space] + Nitrite [extracellular space]

52. MNXR101984_c14
   H+ [extracellular space] + Nitrite [extracellular space] => MNXM1 [cytosol_14] + MNXM107 [cytosol_14]
   Genes: HLV39_RS08385

53. MNXR101873_c14
   MNXM10 [cytosol_14] + 4.5 MNXM1 [cytosol_14] + MNXM232 [cytosol_14] => 3.5 H+ [extracellular space] + MNXM8 [cytosol_14] + MNXM191 [cytosol_14]
   Genes: HLV39_RS10095 and HLV39_RS11610 and HLV39_RS04235 and HLV39_RS09980

54. MNXR137921_c14
   MNXM191 [cytosol_14] + 2 MNXM11246 [cytosol_14] => 2 H+ [extracellular space] + MNXM232 [cytosol_14] + 2 MNXM11247 [cytosol_14]
   Genes: (HLV39_RS13060 and HLV39_RS01020) or HLV39_RS02180

55. MNXR137933_c14
   3 H+ [extracellular space] + MNXM732398 [cytosol_14] + MNXM11247 [cytosol_14] => H2O [cytosol_14] + MNXM107 [cytosol_14] + MNXM11246 [cytosol_14]
   Genes: HLV39_RS12035 or HLV39_RS12580 or HLV39_RS04940

56. MNXR136467_c14
   6 MNXM1 [cytosol_14] + 0.5 MNXM735438 [cytosol_14] + MNXM11247 [cytosol_14] => 4 H+ [extracellular space] + H2O [cytosol_14] + MNXM11246 [cytosol_14]
   Genes: HLV39_RS03095

57. MNXR97035_c14
   2.5 MNXM1 [cytosol_14] + 0.5 MNXM735438 [cytosol_14] + MNXM191 [cytosol_14] => 2.5 H+ [extracellular space] + H2O [cytosol_14] + MNXM232 [cytosol_14]
   Genes: HLV39_RS05260 or HLV39_RS00010

58. MNXR102872_c14
   MNXM1 [cytosol_14] + MNXM9 [cytosol_14] => H+ [extracellular space] + Phosphate [extracellular space]
   Genes: (HLV39_RS08920 and HLV39_RS01460) or HLV39_RS08565

59. MNXR145790_c14
   2 MNXM1 [cytosol_14] + MNXM223 [cytosol_14] + MNXM732398 [cytosol_14] => 2 H+ [extracellular space] + H2O [cytosol_14] + MNXM509 [cytosol_14] + MNXM107 [cytosol_14]
   Genes: HLV39_RS14050 or (HLV39_RS04235 and HLV39_RS09835 and HLV39_RS12110 and HLV39_RS09980 and HLV39_RS03725 and HLV39_RS11610 and HLV39_RS10195 and HLV39_RS10095 and HLV39_RS13965)

60. MNXR101803_c14
   Na+ [extracellular space] + 2 MNXM1 [cytosol_14] => 2 H+ [extracellular space] + MNXM27 [cytosol_14]
   Genes: HLV39_RS09765

61. MNXR101803_c14_r
   2 H+ [extracellular space] + MNXM27 [cytosol_14] => Na+ [extracellular space] + 2 MNXM1 [cytosol_14]
   Genes: HLV39_RS14360

62. MNXR136581_c14
   MNXM1 [cytosol_14] + MNXM11 [cytosol_14] => H+ [extracellular space] + MNXM11 [extracellular space]
   Genes: HLV39_RS12880 and HLV39_RS08050

63. MNXR97032_c14
   2 MNXM1 [cytosol_14] + 0.5 MNXM735438 [cytosol_14] + MNXM223 [cytosol_14] => 2 H+ [extracellular space] + H2O [cytosol_14] + MNXM509 [cytosol_14]
   Genes: HLV39_RS13785

64. MNXR100300_c14
   MNXM1 [cytosol_14] + MNXM741173 [cytosol_14] => H+ [extracellular space] + L-Glutamate [extracellular space]
   Genes: HLV39_RS13810

65. Na+/glutamate symport_c
   Na+ [extracellular space] + L-Glutamate [extracellular space] => Na+ [c 4] + L-Glutamate [c 4]
   Genes: HLX46_RS12345

66. TRANS-RXNBWI-115637.ce.maizeexp.GLT_c
   H+ [c 4] + L-Glutamate [c 4] => H+ [extracellular space] + L-Glutamate [extracellular space]
   Genes: HLX46_RS14000

67. ATP phosphohydrolase (polar-amino-acid-importing)_c
   ATP [c 4] + H2O [c 4] + L-Glutamate [extracellular space] => H+ [c 4] + ADP [c 4] + L-Glutamate [c 4] + Phosphate [c 4]

68. Na+/glutamate symport_c
   Na+ [c 4] + L-Glutamate [c 4] => Na+ [extracellular space] + L-Glutamate [extracellular space]
   Genes: HLX46_RS13350

69. MNXR100285_c14
   Na+ [extracellular space] + L-Glutamate [extracellular space] => MNXM27 [cytosol_14] + MNXM741173 [cytosol_14]
   Genes: HLV39_RS09740

70. MNXR100285_c14_r
   MNXM27 [cytosol_14] + MNXM741173 [cytosol_14] => Na+ [extracellular space] + L-Glutamate [extracellular space]
   Genes: HLV39_RS03995

71. MNXR100285_c7
   Na+ [extracellular space] + L-Glutamate [extracellular space] => MNXM741173 [cytosol_7] + MNXM27 [cytosol_7]
   Genes: HLX49_RS03040

72. MNXR101803_c7_r
   2 H+ [extracellular space] + MNXM27 [cytosol_7] => Na+ [extracellular space] + 2 MNXM1 [cytosol_7]
   Genes: HLX49_RS07090

73. MNXR159701_e7
   Mn2+ [extracellular space] + MNXM1 [cytosol_7] + MNXM9 [cytosol_7] + MNXM40333 [cytosol_7] => H2O [cytosol_7] + MNXM3 [cytosol_7] + MNXM2255 [cytosol_7]
   Genes: HLX49_RS14460

74. MNXR102870_c7
   Phosphate [extracellular space] + H2O [cytosol_7] + MNXM3 [cytosol_7] => MNXM1 [cytosol_7] + 2 MNXM9 [cytosol_7] + MNXM40333 [cytosol_7]
   Genes: HLX49_RS07280

75. MNXR96819_e7
   Co2+ [extracellular space] + MNXM1 [cytosol_7] + MNXM9 [cytosol_7] + MNXM40333 [cytosol_7] => H2O [cytosol_7] + MNXM3 [cytosol_7] + MNXM90960 [cytosol_7]
   Genes: HLX49_RS03865

76. MNXR96950_c7
   H2O [cytosol_7] + MNXM3 [cytosol_7] + MNXM731166 [cytosol_7] => Cu2+ [extracellular space] + MNXM1 [cytosol_7] + MNXM9 [cytosol_7] + MNXM40333 [cytosol_7]
   Genes: HLX49_RS03050 and HLX49_RS00760 and HLX49_RS08410 and HLX49_RS07305

77. MNXR100753_c7
   2 MNXM1 [cytosol_7] + MNXM232 [cytosol_7] + MNXM1108018 [cytosol_7] => 2 H+ [extracellular space] + MNXM191 [cytosol_7]
   Genes: HLX49_RS16740

78. MNXR101803_c7
   Na+ [extracellular space] + 2 MNXM1 [cytosol_7] => 2 H+ [extracellular space] + MNXM27 [cytosol_7]
   Genes: HLX49_RS05990 and HLX49_RS01000

79. MNXR103197_c7_r
   MNXM27 [cytosol_7] + MNXM114 [cytosol_7] => L-Proline [extracellular space] + Na+ [extracellular space]
   Genes: HLX49_RS11755

80. Na+/Proline-L symporter_c
   L-Proline [extracellular space] + Na+ [extracellular space] => L-Proline [c 4] + Na+ [c 4]
   Genes: HLX46_RS09360

81. L-proline transport via diffusion (extracellular to periplasm)_c
   L-Proline [c 4] => L-Proline [extracellular space]
   Genes: HLX46_RS10420

82. nonpolar-amino-acid-transporting ATPase_c
   ATP [c 4] + H2O [c 4] + L-Proline [extracellular space] => H+ [c 4] + L-Proline [c 4] + ADP [c 4] + Phosphate [c 4]
   Genes: HLX46_RS07940 or HLX46_RS03710

83. TRANS-RXNBWI-115637.ce.maizeexp.PRO_c
   H+ [c 4] + L-Proline [c 4] => H+ [extracellular space] + L-Proline [extracellular space]
   Genes: HLX46_RS13725

84. MNXR146138_c14
   H+ [extracellular space] + L-Proline [extracellular space] => MNXM114 [cytosol_14] + MNXM1 [cytosol_14]

85. MNXR146138_c14_r
   MNXM114 [cytosol_14] + MNXM1 [cytosol_14] => H+ [extracellular space] + L-Proline [extracellular space]

86. MNXR103197_c7
   L-Proline [extracellular space] + Na+ [extracellular space] => MNXM27 [cytosol_7] + MNXM114 [cytosol_7]
   Genes: HLX49_RS07780 and HLX49_RS16155

87. MNXR146138_c7
   MNXM1 [cytosol_7] + MNXM114 [cytosol_7] => H+ [extracellular space] + L-Proline [extracellular space]

88. MNXR103197_c3
   L-Proline [extracellular space] + Na+ [extracellular space] => MNXM27 [cytosol_3] + MNXM114 [cytosol_3]
   Genes: HLX45_10705

89. MNXR146138_c3
   MNXM1 [cytosol_3] + MNXM114 [cytosol_3] => H+ [extracellular space] + L-Proline [extracellular space]
   Genes: HLX45_13090

90. MNXR103197_c10
   L-Proline [extracellular space] + Na+ [extracellular space] => MNXM27 [cytosol_10] + MNXM114 [cytosol_10]
   Genes: HLX51_06275

91. MNXR146139_c10
   MNXM114 [cytosol_10] => L-Proline [extracellular space]
   Genes: HLX51_02840 and HLX51_14830

92. MNXR103210_c10
   L-Proline [extracellular space] + H2O [cytosol_10] + MNXM3 [cytosol_10] => MNXM1 [cytosol_10] + MNXM9 [cytosol_10] + MNXM40333 [cytosol_10] + MNXM114 [cytosol_10]
   Genes: HLX51_02450

93. MNXR146138_c10
   MNXM1 [cytosol_10] + MNXM114 [cytosol_10] => H+ [extracellular space] + L-Proline [extracellular space]
   Genes: HLX51_12925 or HLX51_13985

94. MNXR103197_c8
   L-Proline [extracellular space] + Na+ [extracellular space] => MNXM27 [cytosol_8] + MNXM114 [cytosol_8]
   Genes: HLX50_22460

95. MNXR146138_c8
   MNXM1 [cytosol_8] + MNXM114 [cytosol_8] => H+ [extracellular space] + L-Proline [extracellular space]
   Genes: HLX50_09790

96. MNXR103210_c8
   L-Proline [extracellular space] + H2O [cytosol_8] + MNXM3 [cytosol_8] => MNXM1 [cytosol_8] + MNXM9 [cytosol_8] + MNXM40333 [cytosol_8] + MNXM114 [cytosol_8]
   Genes: HLX50_21900

97. MNXR103197_c8_r
   MNXM27 [cytosol_8] + MNXM114 [cytosol_8] => L-Proline [extracellular space] + Na+ [extracellular space]
   Genes: HLX50_22010

98. MNXR146138_c12
   H+ [extracellular space] + L-Proline [extracellular space] => MNXM1 [cytosol_12] + MNXM114 [cytosol_12]
   Genes: HLV32_RS05545

99. MNXR146138_c12_r
   MNXM1 [cytosol_12] + MNXM114 [cytosol_12] => H+ [extracellular space] + L-Proline [extracellular space]

100. MNXR103197_c5
   L-Proline [extracellular space] + Na+ [extracellular space] => MNXM27 [cytosol_5] + MNXM114 [cytosol_5]

101. MNXR146139_c5
   MNXM114 [cytosol_5] => L-Proline [extracellular space]
   Genes: HLX47_RS07615

102. MNXR103210_c13
   L-Proline [extracellular space] + H2O [cytosol_13] + MNXM3 [cytosol_13] => MNXM1 [cytosol_13] + MNXM9 [cytosol_13] + MNXM40333 [cytosol_13] + MNXM114 [cytosol_13]
   Genes: HLV40_RS14545 or (HLV40_RS14535 and HLV40_RS13595)

103. MNXR146138_c13_r
   MNXM1 [cytosol_13] + MNXM114 [cytosol_13] => H+ [extracellular space] + L-Proline [extracellular space]

104. MNXR146138_c13
   H+ [extracellular space] + L-Proline [extracellular space] => MNXM1 [cytosol_13] + MNXM114 [cytosol_13]

105. export_MNXM114_13
   MNXM114 [cytosol_13] => L-Proline [extracellular space]

106. MNXR103197_c9
   L-Proline [extracellular space] + Na+ [extracellular space] => MNXM27 [cytosol_9] + MNXM114 [cytosol_9]
   Genes: HLX52_12135

107. MNXR146138_c9
   MNXM1 [cytosol_9] + MNXM114 [cytosol_9] => H+ [extracellular space] + L-Proline [extracellular space]

108. MNXR103197_c1
   L-Proline [extracellular space] + Na+ [extracellular space] => MNXM27 [cytosol_1] + MNXM114 [cytosol_1]
   Genes: HLX43_13070

109. MNXR146139_c1
   MNXM114 [cytosol_1] => L-Proline [extracellular space]
   Genes: HLX43_03050

110. MNXR103197_c2
   L-Proline [extracellular space] + Na+ [extracellular space] => MNXM27 [cytosol_2] + MNXM114 [cytosol_2]
   Genes: HLX44_RS07945 and HLX44_RS14575

111. MNXR146138_c2
   MNXM1 [cytosol_2] + MNXM114 [cytosol_2] => H+ [extracellular space] + L-Proline [extracellular space]

112. MNXR103197_c6
   L-Proline [extracellular space] + Na+ [extracellular space] => MNXM27 [cytosol_6] + MNXM114 [cytosol_6]
   Genes: HLX48_RS13175 or (HLX48_RS00390 and HLX48_RS13270)

113. MNXR146138_c6
   MNXM1 [cytosol_6] + MNXM114 [cytosol_6] => H+ [extracellular space] + L-Proline [extracellular space]
   Genes: HLX48_RS02325

114. MNXR103210_c6
   L-Proline [extracellular space] + H2O [cytosol_6] + MNXM3 [cytosol_6] => MNXM1 [cytosol_6] + MNXM40333 [cytosol_6] + MNXM9 [cytosol_6] + MNXM114 [cytosol_6]
   Genes: HLX48_RS04040

115. MNXR103197_c6_r
   MNXM27 [cytosol_6] + MNXM114 [cytosol_6] => L-Proline [extracellular space] + Na+ [extracellular space]
   Genes: HLX48_RS10350

116. MNXR146138_c11
   H+ [extracellular space] + L-Proline [extracellular space] => MNXM1 [cytosol_11] + MNXM114 [cytosol_11]

117. MNXR146138_c11_r
   MNXM1 [cytosol_11] + MNXM114 [cytosol_11] => H+ [extracellular space] + L-Proline [extracellular space]

118. MNXR105277_e11
   Zn2+ [extracellular space] + MNXM9 [cytosol_11] + MNXM1 [cytosol_11] + MNXM40333 [cytosol_11] => H2O [cytosol_11] + MNXM3 [cytosol_11] + MNXM729215 [cytosol_11]

119. MNXR102870_c11
   Phosphate [extracellular space] + H2O [cytosol_11] + MNXM3 [cytosol_11] => 2 MNXM9 [cytosol_11] + MNXM1 [cytosol_11] + MNXM40333 [cytosol_11]

120. MNXR105500_e11
   MNXM314 [extracellular space] + MNXM9 [cytosol_11] + MNXM1 [cytosol_11] + MNXM40333 [cytosol_11] => H2O [cytosol_11] + MNXM3 [cytosol_11] + MNXM314 [cytosol_11]

121. MNXR99504_c11
   MNXM726711 [extracellular space] + H2O [cytosol_11] + MNXM3 [cytosol_11] => MNXM9 [cytosol_11] + MNXM1 [cytosol_11] + MNXM40333 [cytosol_11] + MNXM726711 [cytosol_11]

122. MNXR159701_e11
   Mn2+ [extracellular space] + MNXM9 [cytosol_11] + MNXM1 [cytosol_11] + MNXM40333 [cytosol_11] => H2O [cytosol_11] + MNXM3 [cytosol_11] + MNXM2255 [cytosol_11]

123. MNXR101505_c11
   Mg [extracellular space] + H2O [cytosol_11] + MNXM3 [cytosol_11] => MNXM9 [cytosol_11] + MNXM1 [cytosol_11] + MNXM40333 [cytosol_11] + MNXM653 [cytosol_11]

124. MNXR179007_e11
   MNXM3 [extracellular space] + MNXM1 [cytosol_11] => H+ [extracellular space] + MNXM3 [cytosol_11]

125. MNXR99525_c11
   fe3 [extracellular space] + H2O [cytosol_11] + MNXM3 [cytosol_11] => MNXM9 [cytosol_11] + MNXM1 [cytosol_11] + MNXM40333 [cytosol_11] + MNXM726712 [cytosol_11]

126. MNXR96819_e11
   Co2+ [extracellular space] + MNXM9 [cytosol_11] + MNXM1 [cytosol_11] + MNXM40333 [cytosol_11] => H2O [cytosol_11] + MNXM3 [cytosol_11] + MNXM90960 [cytosol_11]

127. MNXR190762_c11
   Cbl [extracellular space] + H2O [cytosol_11] + MNXM3 [cytosol_11] => MNXM9 [cytosol_11] + MNXM1 [cytosol_11] + MNXM40333 [cytosol_11] + MNXM1104756 [cytosol_11]

128. MNXR190762_c11_r
   MNXM9 [cytosol_11] + MNXM1 [cytosol_11] + MNXM40333 [cytosol_11] + MNXM1104756 [cytosol_11] => Cbl [extracellular space] + H2O [cytosol_11] + MNXM3 [cytosol_11]

129. ABC-5-RXN.cp_c
   ATP [c 4] + H2O [c 4] + Cbl [extracellular space] => H+ [c 4] + Cbl [c 4] + ADP [c 4] + Phosphate [c 4]
   Genes: HLX46_RS13865 or HLX46_RS11980

130. ABC-5-RXN.cp_c
   H+ [c 4] + Cbl [c 4] + ADP [c 4] + Phosphate [c 4] => ATP [c 4] + H2O [c 4] + Cbl [extracellular space]

131. MNXR190762_c14
   Cbl [extracellular space] + H2O [cytosol_14] + MNXM3 [cytosol_14] => MNXM1 [cytosol_14] + MNXM9 [cytosol_14] + MNXM40333 [cytosol_14] + MNXM1104756 [cytosol_14]
   Genes: HLV39_RS08545

132. MNXR151674_c14
   6 MNXM1 [cytosol_14] + 0.5 MNXM735438 [cytosol_14] + 2 MNXM731962 [cytosol_14] => 4 H+ [extracellular space] + H2O [cytosol_14] + 2 MNXM731953 [cytosol_14]
   Genes: HLV39_RS01460

133. MNXR99713_c14_r
   MNXM1 [cytosol_14] + MNXM737340 [cytosol_14] => H+ [extracellular space] + MNXM737340 [extracellular space]
   Genes: HLV39_RS02460 or (HLV39_RS02440 and HLV39_RS02450 and HLV39_RS02435 and HLV39_RS10655 and HLV39_RS02445 and HLV39_RS02470 and HLV39_RS02430) or HLV39_RS02465

134. MNXR99713_c14
   H+ [extracellular space] + MNXM737340 [extracellular space] => MNXM1 [cytosol_14] + MNXM737340 [cytosol_14]
   Genes: HLV39_RS00180

135. MNXR153059_c14_r
   H2O [cytosol_14] + 3 MNXM1 [cytosol_14] + MNXM3 [cytosol_14] => 4 H+ [extracellular space] + MNXM9 [cytosol_14] + MNXM40333 [cytosol_14]
   Genes: HLV39_RS14435 and HLV39_RS14465

136. MNXR153059_c14
   4 H+ [extracellular space] + MNXM9 [cytosol_14] + MNXM40333 [cytosol_14] => H2O [cytosol_14] + 3 MNXM1 [cytosol_14] + MNXM3 [cytosol_14]
   Genes: HLV39_RS00420

137. MNXR104466_c14_r
   MNXM1 [cytosol_14] + MNXM58 [cytosol_14] => H+ [extracellular space] + Sulfate [extracellular space]
   Genes: HLV39_RS07495 and HLV39_RS04755

138. sulfate transport in via proton symport_c
   H+ [extracellular space] + Sulfate [extracellular space] => H+ [c 4] + Sulfate [c 4]
   Genes: HLX46_RS08605

139. sulfate transport in via proton symport_c
   H+ [c 4] + Sulfate [c 4] => H+ [extracellular space] + Sulfate [extracellular space]
   Genes: HLX46_RS03940 or HLX46_RS12725 or (HLX46_RS03355 and HLX46_RS02960) or HLX46_RS00560

140. sulfate-transporting ATPase_c
   ATP [c 4] + H2O [c 4] + Sulfate [extracellular space] => H+ [c 4] + ADP [c 4] + Sulfate [c 4] + Phosphate [c 4]
   Genes: HLX46_RS08535

141. MNXR104466_c14
   H+ [extracellular space] + Sulfate [extracellular space] => MNXM1 [cytosol_14] + MNXM58 [cytosol_14]

142. MNXR104622_c14_r
   MNXM1 [cytosol_14] + MNXM25 [cytosol_14] => H+ [extracellular space] + MNXM25 [extracellular space]
   Genes: HLV39_RS14360

143. MNXR104622_c14
   H+ [extracellular space] + MNXM25 [extracellular space] => MNXM1 [cytosol_14] + MNXM25 [cytosol_14]
   Genes: HLV39_RS04720

144. MNXR96437_c14_r
   Ca2+ [extracellular space] + MNXM1 [cytosol_14] => H+ [extracellular space] + MNXM128 [cytosol_14]
   Genes: HLV39_RS11630 or HLV39_RS11630

145. MNXR96437_c14
   H+ [extracellular space] + MNXM128 [cytosol_14] => Ca2+ [extracellular space] + MNXM1 [cytosol_14]
   Genes: HLV39_RS10060 and HLV39_RS10055 and HLV39_RS09880 and HLV39_RS06845 and HLV39_RS10190 and HLV39_RS04510 and HLV39_RS09830 and HLV39_RS12825 and HLV39_RS10170 and HLV39_RS02910

146. calcium transport in/out via proton antiporter_c
   H+ [c 4] + Ca2+ [extracellular space] => Ca2+ [c 4] + H+ [extracellular space]
   Genes: HLX46_RS07500

147. calcium transport in/out via proton antiporter_c
   Ca2+ [c 4] + H+ [extracellular space] => H+ [c 4] + Ca2+ [extracellular space]
   Genes: HLX46_RS12260

148. MNXR96437_c7_r
   Ca2+ [extracellular space] + MNXM1 [cytosol_7] => H+ [extracellular space] + MNXM128 [cytosol_7]
   Genes: HLX49_RS14010 and HLX49_RS00705

149. MNXR96437_c7
   H+ [extracellular space] + MNXM128 [cytosol_7] => Ca2+ [extracellular space] + MNXM1 [cytosol_7]
   Genes: HLX49_RS01075 or HLX49_RS01070 or (HLX49_RS14700 and HLX49_RS16055) or HLX49_RS16065 or (HLX49_RS14705 and HLX49_RS16050) or HLX49_RS01060

150. MNXR96438_e3_r
   2 Ca2+ [extracellular space] + H2O [extracellular space] + MNXM3 [extracellular space] => H+ [extracellular space] + Phosphate [extracellular space] + MNXM40333 [extracellular space] + 2 MNXM128 [cytosol_3]
   Genes: (HLX45_04530 and HLX45_00455) or (HLX45_00470 and HLX45_04545) or (HLX45_14290 and HLX45_04820 and HLX45_08835 and HLX45_14080 and HLX45_09695 and HLX45_13655) or (HLX45_04540 and HLX45_00465) or (HLX45_00460 and HLX45_04535)

151. MNXR154819_e3
   5 Phosphate [extracellular space] + 12 MNXM1 [cytosol_3] + 5 MNXM40333 [extracellular space] => 12 H+ [extracellular space] + 5 H2O [extracellular space] + 5 MNXM3 [extracellular space]
   Genes: HLX45_07670

152. MNXR179007_e10
   MNXM3 [extracellular space] + MNXM1 [cytosol_10] => H+ [extracellular space] + MNXM3 [cytosol_10]
   Genes: HLX51_12570

153. MNXR102870_c10
   Phosphate [extracellular space] + H2O [cytosol_10] + MNXM3 [cytosol_10] => MNXM1 [cytosol_10] + 2 MNXM9 [cytosol_10] + MNXM40333 [cytosol_10]
   Genes: (HLX51_03185 and HLX51_06035 and HLX51_04060 and HLX51_03965 and HLX51_08905) or HLX51_14895

154. MNXR96819_e10
   Co2+ [extracellular space] + MNXM1 [cytosol_10] + MNXM9 [cytosol_10] + MNXM40333 [cytosol_10] => H2O [cytosol_10] + MNXM3 [cytosol_10] + MNXM90960 [cytosol_10]
   Genes: HLX51_04640

155. MNXR96950_c10
   H2O [cytosol_10] + MNXM3 [cytosol_10] + MNXM731166 [cytosol_10] => Cu2+ [extracellular space] + MNXM1 [cytosol_10] + MNXM9 [cytosol_10] + MNXM40333 [cytosol_10]
   Genes: (HLX51_05975 and HLX51_08190 and HLX51_06330) or HLX51_04005

156. MNXR100753_c10
   2 MNXM1 [cytosol_10] + MNXM232 [cytosol_10] + MNXM1108018 [cytosol_10] => 2 H+ [extracellular space] + MNXM191 [cytosol_10]
   Genes: HLX51_03210 and HLX51_03205

157. MNXR99476_c10
   3 MNXM1 [cytosol_10] + MNXM232 [cytosol_10] + MNXM39 [cytosol_10] => 2 H+ [extracellular space] + MNXM191 [cytosol_10] + MNXM13 [cytosol_10]
   Genes: (HLX51_01105 and HLX51_03200 and HLX51_11945 and HLX51_13790 and HLX51_14870 and HLX51_14530 and HLX51_03985) or (HLX51_03200 and HLX51_11945 and HLX51_13790 and HLX51_14870 and HLX51_14530 and HLX51_03985)

158. MNXR96810_c10_r
   MNXM13 [cytosol_10] => CO2 [extracellular space]
   Genes: HLX51_00250

159. export_MNXM13_10
   MNXM13 [cytosol_10] => CO2 [extracellular space]

160. MNXR101803_c10
   Na+ [extracellular space] + 2 MNXM1 [cytosol_10] => 2 H+ [extracellular space] + MNXM27 [cytosol_10]
   Genes: HLX51_13695 and HLX51_08340 and HLX51_10090

161. MNXR101803_c10_r
   2 H+ [extracellular space] + MNXM27 [cytosol_10] => Na+ [extracellular space] + 2 MNXM1 [cytosol_10]
   Genes: HLX51_13960 and HLX51_12585 and HLX51_12580

162. MNXR151674_c10
   6 MNXM1 [cytosol_10] + 0.5 MNXM735438 [cytosol_10] + 2 MNXM731962 [cytosol_10] => 4 H+ [extracellular space] + H2O [cytosol_10] + 2 MNXM731953 [cytosol_10]
   Genes: (HLX51_14385 and HLX51_14860) or HLX51_14875

163. MNXR100300_c10
   MNXM1 [cytosol_10] + MNXM741173 [cytosol_10] => H+ [extracellular space] + L-Glutamate [extracellular space]

164. MNXR100285_c3
   Na+ [extracellular space] + L-Glutamate [extracellular space] => MNXM741173 [cytosol_3] + MNXM27 [cytosol_3]
   Genes: HLX45_10705

165. MNXR101803_c3_r
   2 H+ [extracellular space] + MNXM27 [cytosol_3] => Na+ [extracellular space] + 2 MNXM1 [cytosol_3]
   Genes: HLX45_06995 and HLX45_06990

166. MNXR100753_c3
   2 MNXM1 [cytosol_3] + MNXM1108018 [cytosol_3] + MNXM232 [cytosol_3] => 2 H+ [extracellular space] + MNXM191 [cytosol_3]
   Genes: HLX45_03035

167. MNXR137921_c3
   MNXM191 [cytosol_3] + 2 MNXM11246 [cytosol_3] => 2 H+ [extracellular space] + MNXM232 [cytosol_3] + 2 MNXM11247 [cytosol_3]
   Genes: HLX45_05765

168. MNXR136467_c3
   6 MNXM1 [cytosol_3] + 0.5 MNXM735438 [cytosol_3] + MNXM11247 [cytosol_3] => 4 H+ [extracellular space] + H2O [cytosol_3] + MNXM11246 [cytosol_3]
   Genes: HLX45_08560

169. MNXR97035_c3
   2.5 MNXM1 [cytosol_3] + MNXM191 [cytosol_3] + 0.5 MNXM735438 [cytosol_3] => 2.5 H+ [extracellular space] + H2O [cytosol_3] + MNXM232 [cytosol_3]
   Genes: HLX45_09950

170. MNXR102872_c3
   MNXM1 [cytosol_3] + MNXM9 [cytosol_3] => H+ [extracellular space] + Phosphate [extracellular space]
   Genes: HLX45_12285 and HLX45_09630 and HLX45_12980 and HLX45_11790

171. MNXR101803_c3
   Na+ [extracellular space] + 2 MNXM1 [cytosol_3] => 2 H+ [extracellular space] + MNXM27 [cytosol_3]
   Genes: HLX45_03465 and HLX45_08590

172. MNXR103197_c3_r
   MNXM27 [cytosol_3] + MNXM114 [cytosol_3] => L-Proline [extracellular space] + Na+ [extracellular space]
   Genes: HLX45_02195 and HLX45_09170

173. MNXR100285_c3_r
   MNXM741173 [cytosol_3] + MNXM27 [cytosol_3] => Na+ [extracellular space] + L-Glutamate [extracellular space]
   Genes: HLX45_12285 and HLX45_09630 and HLX45_12980 and HLX45_11790

174. MNXR100285_c10
   Na+ [extracellular space] + L-Glutamate [extracellular space] => MNXM741173 [cytosol_10] + MNXM27 [cytosol_10]
   Genes: (HLX51_06545 and HLX51_04650) or HLX51_10110

175. MNXR103197_c10_r
   MNXM27 [cytosol_10] + MNXM114 [cytosol_10] => L-Proline [extracellular space] + Na+ [extracellular space]
   Genes: HLX51_00250

176. MNXR100285_c10_r
   MNXM741173 [cytosol_10] + MNXM27 [cytosol_10] => Na+ [extracellular space] + L-Glutamate [extracellular space]
   Genes: HLX51_10175

177. MNXR100300_c8
   H+ [extracellular space] + L-Glutamate [extracellular space] => MNXM1 [cytosol_8] + MNXM741173 [cytosol_8]
   Genes: HLX50_02895

178. MNXR159701_e8
   Mn2+ [extracellular space] + MNXM1 [cytosol_8] + MNXM9 [cytosol_8] + MNXM40333 [cytosol_8] => H2O [cytosol_8] + MNXM3 [cytosol_8] + MNXM2255 [cytosol_8]
   Genes: HLX50_19045 and HLX50_18895

179. MNXR102870_c8
   Phosphate [extracellular space] + H2O [cytosol_8] + MNXM3 [cytosol_8] => MNXM1 [cytosol_8] + 2 MNXM9 [cytosol_8] + MNXM40333 [cytosol_8]
   Genes: HLX50_11865

180. MNXR179007_e8
   MNXM3 [extracellular space] + MNXM1 [cytosol_8] => H+ [extracellular space] + MNXM3 [cytosol_8]
   Genes: HLX50_19205

181. MNXR96950_c8
   H2O [cytosol_8] + MNXM3 [cytosol_8] + MNXM731166 [cytosol_8] => Cu2+ [extracellular space] + MNXM1 [cytosol_8] + MNXM9 [cytosol_8] + MNXM40333 [cytosol_8]
   Genes: HLX50_04320

182. MNXR96796_e8
   2 MNXM735978 [extracellular space] + MNXM1 [cytosol_8] => H+ [extracellular space] + 2 MNXM735978 [cytosol_8]
   Genes: HLX50_19485

183. MNXR100753_c8
   2 MNXM1 [cytosol_8] + MNXM1108018 [cytosol_8] + MNXM232 [cytosol_8] => 2 H+ [extracellular space] + MNXM191 [cytosol_8]
   Genes: HLX50_20990 and HLX50_20995

184. MNXR145788_c8
   2 MNXM1 [cytosol_8] + MNXM191 [cytosol_8] + MNXM732398 [cytosol_8] => 2 H+ [extracellular space] + H2O [cytosol_8] + MNXM107 [cytosol_8] + MNXM232 [cytosol_8]
   Genes: HLX50_23000 or HLX50_12370

185. MNXR101984_c8_r
   MNXM1 [cytosol_8] + MNXM107 [cytosol_8] => H+ [extracellular space] + Nitrite [extracellular space]
   Genes: HLX50_12035

186. MNXR101984_c8
   H+ [extracellular space] + Nitrite [extracellular space] => MNXM1 [cytosol_8] + MNXM107 [cytosol_8]
   Genes: HLX50_12460

187. MNXR102872_c8
   MNXM1 [cytosol_8] + MNXM9 [cytosol_8] => H+ [extracellular space] + Phosphate [extracellular space]
   Genes: HLX50_11725

188. MNXR145790_c8
   2 MNXM1 [cytosol_8] + MNXM223 [cytosol_8] + MNXM732398 [cytosol_8] => 2 H+ [extracellular space] + H2O [cytosol_8] + MNXM107 [cytosol_8] + MNXM509 [cytosol_8]
   Genes: HLX50_19360

189. MNXR101803_c8
   Na+ [extracellular space] + 2 MNXM1 [cytosol_8] => 2 H+ [extracellular space] + MNXM27 [cytosol_8]
   Genes: HLX50_19225 and HLX50_05355

190. MNXR101803_c8_r
   2 H+ [extracellular space] + MNXM27 [cytosol_8] => Na+ [extracellular space] + 2 MNXM1 [cytosol_8]
   Genes: HLX50_22490

191. MNXR95429_c8
   MNXM1 [cytosol_8] + MNXM26 [cytosol_8] => H+ [extracellular space] + MNXM26 [extracellular space]
   Genes: HLX50_07970 and HLX50_10715

192. MNXR136467_c8
   0.5 MNXM735438 [cytosol_8] + 6 MNXM1 [cytosol_8] + MNXM11247 [cytosol_8] => 4 H+ [extracellular space] + H2O [cytosol_8] + MNXM11246 [cytosol_8]
   Genes: HLX50_07510

193. MNXR137921_c8
   MNXM191 [cytosol_8] + 2 MNXM11246 [cytosol_8] => 2 H+ [extracellular space] + MNXM232 [cytosol_8] + 2 MNXM11247 [cytosol_8]
   Genes: HLX50_11315 and HLX50_04950 and HLX50_10380

194. MNXR137933_c8
   3 H+ [extracellular space] + MNXM732398 [cytosol_8] + MNXM11247 [cytosol_8] => H2O [cytosol_8] + MNXM107 [cytosol_8] + MNXM11246 [cytosol_8]
   Genes: HLX50_23145

195. MNXR136581_c8
   MNXM11 [cytosol_8] + MNXM1 [cytosol_8] => H+ [extracellular space] + MNXM11 [extracellular space]
   Genes: HLX50_06035 and HLX50_03510 and HLX50_06030

196. MNXR97035_c8
   0.5 MNXM735438 [cytosol_8] + 2.5 MNXM1 [cytosol_8] + MNXM191 [cytosol_8] => 2.5 H+ [extracellular space] + H2O [cytosol_8] + MNXM232 [cytosol_8]
   Genes: HLX50_21215 or HLX50_21205 or HLX50_21210

197. MNXR97032_c8
   0.5 MNXM735438 [cytosol_8] + 2 MNXM1 [cytosol_8] + MNXM223 [cytosol_8] => 2 H+ [extracellular space] + H2O [cytosol_8] + MNXM509 [cytosol_8]
   Genes: HLX50_22010

198. MNXR151674_c8
   0.5 MNXM735438 [cytosol_8] + 6 MNXM1 [cytosol_8] + 2 MNXM731962 [cytosol_8] => 4 H+ [extracellular space] + H2O [cytosol_8] + 2 MNXM731953 [cytosol_8]
   Genes: HLX50_21085

199. MNXR99713_c8_r
   MNXM1 [cytosol_8] + MNXM737340 [cytosol_8] => H+ [extracellular space] + MNXM737340 [extracellular space]
   Genes: HLX50_18790

200. MNXR99713_c10
   H+ [extracellular space] + MNXM737340 [extracellular space] => MNXM1 [cytosol_10] + MNXM737340 [cytosol_10]
   Genes: HLX51_14760

201. MNXR99713_c10_r
   MNXM1 [cytosol_10] + MNXM737340 [cytosol_10] => H+ [extracellular space] + MNXM737340 [extracellular space]
   Genes: (HLX51_03185 and HLX51_06035 and HLX51_04060 and HLX51_03965 and HLX51_08905) or HLX51_14895

202. MNXR99713_c8
   H+ [extracellular space] + MNXM737340 [extracellular space] => MNXM1 [cytosol_8] + MNXM737340 [cytosol_8]
   Genes: HLX50_02750

203. MNXR153059_c8_r
   3 MNXM1 [cytosol_8] + H2O [cytosol_8] + MNXM3 [cytosol_8] => 4 H+ [extracellular space] + MNXM9 [cytosol_8] + MNXM40333 [cytosol_8]
   Genes: HLX50_23145

204. MNXR153059_c8
   4 H+ [extracellular space] + MNXM9 [cytosol_8] + MNXM40333 [cytosol_8] => 3 MNXM1 [cytosol_8] + H2O [cytosol_8] + MNXM3 [cytosol_8]
   Genes: HLX50_02895

205. MNXR101277_c8_r
   MNXM1 [cytosol_8] + MNXM731835 [cytosol_8] => H+ [extracellular space] + L-Lactate [extracellular space]
   Genes: HLX50_20670

206. L-lactate reversible transport via proton symport_c
   H+ [extracellular space] + L-Lactate [extracellular space] => H+ [c 4] + L-Lactate [c 4]
   Genes: HLX46_RS06140

207. L-lactate reversible transport via proton symport_c
   H+ [c 4] + L-Lactate [c 4] => H+ [extracellular space] + L-Lactate [extracellular space]
   Genes: HLX46_RS03075 and HLX46_RS03080

208. MNXR101277_c10
   H+ [extracellular space] + L-Lactate [extracellular space] => MNXM1 [cytosol_10] + MNXM731835 [cytosol_10]
   Genes: HLX51_10330

209. MNXR153059_c10_r
   3 MNXM1 [cytosol_10] + H2O [cytosol_10] + MNXM3 [cytosol_10] => 4 H+ [extracellular space] + MNXM9 [cytosol_10] + MNXM40333 [cytosol_10]
   Genes: HLX51_10580

210. MNXR153059_c10
   4 H+ [extracellular space] + MNXM9 [cytosol_10] + MNXM40333 [cytosol_10] => 3 MNXM1 [cytosol_10] + H2O [cytosol_10] + MNXM3 [cytosol_10]
   Genes: HLX51_03835 or HLX51_03830

211. MNXR101277_c10_r
   MNXM1 [cytosol_10] + MNXM731835 [cytosol_10] => H+ [extracellular space] + L-Lactate [extracellular space]
   Genes: HLX51_12280

212. MNXR101277_c8
   H+ [extracellular space] + L-Lactate [extracellular space] => MNXM1 [cytosol_8] + MNXM731835 [cytosol_8]
   Genes: HLX50_20835 and HLX50_09930